Propanoate metabolism in Alteromonas macleodii ATCC 27126
Subsystem of KBase model GCF_000172635.2, a genome-scale metabolic model of Alteromonas macleodii ATCC 27126. It holds 11 reactions and 12 genes.
The model file names no subsystems; reactions are grouped by the subsystem or pathway that their identifiers have in BiGG, VMH, KEGG or MetaCyc, so a group may be only a fragment of its pathway.

- NAD + CoA + 3-Oxo-2-methylpropanoate <-> NADH + CO2 + Propionyl-CoA in the cytosol. 2-Methyl-3-oxopropanoate:NAD+ oxidoreductase (CoA-propanoylating) (EC 1.2.1.27), encoded by MASE_RS15530 and MASE_RS16075. KEGG R00922.
- H2O + Oxaloacetate + Propionyl-CoA -> CoA + H+ + 2-Methylcitrate in the cytosol. propanoyl-CoA:oxaloacetate C-propanoyltransferase (thioester-hydrolysing, 1-carboxyethyl-forming) (EC 2.3.3.5, 4.1.3.31), encoded by MASE_RS14725. KEGG R00931.
- 2-Methylcitrate <-> H2O + cis-2-Methylaconitate in the cytosol. 2-Hydroxybutane-1,2,3-tricarboxylate hydro-lyase (EC 4.2.1.79), encoded by MASE_RS14730. KEGG R04424.
- Methylisocitrate <-> H2O + cis-2-Methylaconitate in the cytosol. (2S,3R)-3-Hydroxybutane-1,2,3-tricarboxylate hydro-lyase (EC 4.2.1.99), encoded by MASE_RS01385. KEGG R04425.
- Phosphate + Propionyl-CoA <-> CoA + Propionyl phosphate in the cytosol. propanoyl-CoA:phosphate propanoyltransferase (EC 2.3.1.-, 2.3.1.222, 2.3.1.8), encoded by MASE_RS06700. KEGG R00921.
- ATP + Propionate <-> ADP + Propionyl phosphate in the cytosol. ATP:propanoate phosphotransferase (EC 2.7.2.1, 2.7.2.15), encoded by MASE_RS06695. KEGG R01353.
- ATP + CoA + Propionate <-> ADP + Phosphate + Propionyl-CoA in the cytosol. Propanoate:CoA ligase (ADP-forming) (EC 6.2.1.13), encoded by MASE_RS06635 and MASE_RS16335. KEGG R00920.
- Methylisocitrate <-> Pyruvate + Succinate in the cytosol. (2S,3R)-3-hydroxybutane-1,2,3-tricarboxylate pyruvate-lyase (succinate-forming) (EC 4.1.3.30), encoded by MASE_RS14720. KEGG R00409.
- Glycerone-phosphate -> Phosphate + 2-Oxopropanal in the cytosol. glycerone-phosphate phosphate-lyase (methylglyoxal-forming) (EC 4.2.3.3), encoded by MASE_RS01820 and MASE_RS08740. KEGG R01016.
- PPi + Propionyladenylate -> ATP + Propionate in the cytosol. ATP:propanoate adenylyltransferase (EC 6.2.1.1, 6.2.1.17), encoded by MASE_RS16335. KEGG R01354.
- CoA + Propionyladenylate -> AMP + H+ + Propionyl-CoA in the cytosol. Propionyladenylate:CoA propionyltransferase (EC 6.2.1.1, 6.2.1.17), encoded by MASE_RS16335. KEGG R00926.

Genes: MASE_RS15530, MASE_RS16075, MASE_RS14725, MASE_RS14720, MASE_RS01820, MASE_RS08740, MASE_RS06700, MASE_RS16335, MASE_RS06635, MASE_RS14730, MASE_RS06695, MASE_RS01385